One subsystem of KBase model GCF_000011245.1, a genome-scale metabolic model of Oceanobacillus iheyensis HTE831: 3 reactions and 3 genes.
The model file names no subsystems; reactions are grouped by the subsystem or pathway that their identifiers have in BiGG, VMH, KEGG or MetaCyc, so a group may be only a fragment of its pathway.

- ATP + L-Alanine + UDP-MurNAc → ADP + Phosphate + H+ + UDP-N-acetylmuramoyl-L-alanine in the cytosol. UDP-N-acetylmuramate:L-alanine ligase (ADP-forming) (EC 6.3.2.8), encoded by OB_RS11465.
- ATP + D-Glutamate + UDP-N-acetylmuramoyl-L-alanine → ADP + Phosphate + H+ + UDP-N-acetylmuramoyl-L-alanyl-D-glutamate in the cytosol. UDP-N-acetylmuramoyl-L-alanine:D-glutamate ligase(ADP-forming) (EC 6.3.2.9), encoded by OB_RS07625.
- L-Glutamate ⇌ D-Glutamate in the cytosol. glutamate racemase (EC 5.1.1.3), encoded by OB_RS10855.

Genes: OB_RS11465, OB_RS07625, OB_RS10855

Subsystem: D-Glutamine and D-glutamate metabolism